Cardiolipin Biosynthesis CL(22:5(7Z,10Z,13Z,16Z,19Z)/22:6(4Z,7Z,10Z,13Z,16Z,19Z)/18:4(6Z,9Z,12Z,15Z)/18:0) (SMP0344682)

Organism: Mus musculus
Category: Metabolite Pathway / Metabolic

Summary:
Cardiolipin (CL) is an important component of the inner mitochondrial membrane where it constitutes about 20% of the total lipid composition. It is essential for the optimal function of numerous enzymes that are involved in mitochondrial energy metabolism (Wikipedia). Cardiolipin biosynthesis occurs mainly in the mitochondria, but there also exists an alternative synthesis route for CDP-diacylglycerol that takes place in the endoplasmic reticulum. This second route may supplement this pathway. All membrane-localized enzymes are coloured dark green in the image. First, dihydroxyacetone phosphate (or glycerone phosphate) from glycolysis is used by the cytosolic enzyme glycerol-3-phosphate dehydrogenase [NAD(+)] to synthesize sn-glycerol 3-phosphate. Second, the mitochondrial outer membrane enzyme glycerol-3-phosphate acyltransferase esterifies an acyl-group to the sn-1 position of sn-glycerol 3-phosphate to form 1-acyl-sn-glycerol 3-phosphate (lysophosphatidic acid or LPA). Third, the enzyme 1-acyl-sn-glycerol-3-phosphate acyltransferase converts LPA into phosphatidic acid (PA or 1,2-diacyl-sn-glycerol 3-phosphate) by esterifying an acyl-group to the sn-2 position of the glycerol backbone. PA is then transferred to the inner mitochondrial membrane to continue cardiolipin synthesis. Fourth, magnesium-dependent phosphatidate cytidylyltransferase catalyzes the conversion of PA into CDP-diacylglycerol. Fifth, CDP-diacylglycerol--glycerol-3-phosphate 3-phosphatidyltransferase synthesizes phosphatidylglycerophosphate (PGP). Sixth, phosphatidylglycerophosphatase and protein-tyrosine phosphatase dephosphorylates PGP to form phosphatidylglycerol (PG). Last, cardiolipin synthase catalyzes the synthesis of cardiolipin by transferring a phosphatidyl group from a second CDP-diacylglycerol to PG. It requires a divalent metal cation cofactor.

References:
PMID 3027100, PMID 3755721, PMID 3015943, PMID 1721057, PMID 16682971, PMID 16141072